AGORA2 Escherichia coli KTE42: Vitamin A metabolism
Organism: Escherichia coli KTE42
6 reactions and 13 genes.

1. Retinol Dehydrogenase (All-Trans) (RDH1), EC 1.1.1.1, 1.1.1.105
   Nicotinamide adenine dinucleotide + All-trans-Retinol ⇌ proton + Nicotinamide adenine dinucleotide - reduced + All-trans-Retinal  (cytosol)
   Genes: WP_000741518.1 or WGE_RS12735 or WGE_RS24550 or WGE_RS11700 or WP_001058802.1 or WGE_RS16950 or WGE_RS19485 or WGE_RS01305

2. Retinal Dehydrogenase (RADH), EC 1.2.1.36
   Water + Nicotinamide adenine dinucleotide + All-trans-Retinal → 2 proton + Nicotinamide adenine dinucleotide - reduced + all-trans-retinoate  (cytosol)
   Genes: WGE_RS12150

3. Retinol Isomerase (11-Cis) (RETI1), EC 5.2.1.7
   All-trans-Retinol ⇌ 11-cis-retinol  (cytosol)
   Genes: WP_001216326.1 or WP_001581442.1

4. Long-Chain-Alcohol O-Fatty-Acyltransferase (HMR_6671), EC 2.3.1.75, 2.3.1.76, 2.3.1.135
   Palmitoyl-CoA (n-C16:0CoA) + 11-cis-retinol ⇌ 11-Cis-Retinyl-Palmitate + Coenzyme A  (cytosol)
   Genes: WGE_RS07510 or WP_000086722.1

5. Acyl-CoA:retinol O-acyltransferase (RTNLAT)
   Acyl coenzyme A + All-trans-Retinol ⇌ Retinyl Ester + Coenzyme A + proton  (cytosol)
   Genes: WGE_RS07510 or WP_000086722.1

6. retinal:NAD+ oxidoreductase (RTNLOR)
   9-cis-Retinal + Water + Nicotinamide adenine dinucleotide ⇌ 9-cis-retinoate + 2 proton + Nicotinamide adenine dinucleotide - reduced  (cytosol)
   Genes: WGE_RS12150

Genes: WGE_RS07510, WP_000086722.1, WGE_RS12150, WP_000741518.1, WGE_RS12735, WGE_RS24550, WGE_RS11700, WP_001058802.1, WGE_RS16950, WGE_RS19485, WGE_RS01305, WP_001216326.1, WP_001581442.1